One subsystem of Path2Models BMID000000142184, a genome-scale metabolic model of Pseudomonas putida HB3267: 18 reactions and 15 genes.
The model assigns no subsystems; reactions are grouped by the KEGG pathway of their KEGG reaction, so a group may be only a fragment of its pathway. Arrows are two-way because the pipeline did not curate directions.

reaction | equation | compartment | EC | gene rule | PMID
D-glycero-beta-D-manno-heptose-7-phosphate aldose-ketose-isomerase | sedoheptulose 7-phosphate(2-) ⇌ D-glycero-beta-D-manno-heptose 7-phosphate | intracellular | 5.3.1.28 | B479_21975 | -
ATP:D-glycero-beta-D-manno-heptose 7-phosphate 1-phosphotransferase | H(+) + D-glycero-beta-D-manno-heptose 1,7-bisphosphate + ADP ⇌ D-glycero-beta-D-manno-heptose 7-phosphate + ATP | intracellular | 2.7.1.167 | B479_24115 | -
D-glycero-beta-D-manno-heptose 1,7-bisphosphate 7-phosphohydrolase | D-glycero-beta-D-manno-heptose 1,7-bisphosphate + H2O ⇌ D-glycero-beta-D-manno-heptose 1-phosphate + phosphate | intracellular | 3.1.3.82 | B479_00625 | -
ATP:D-glycero-beta-D-manno-heptose 1-phosphate adenylyltransferase | H(+) + D-glycero-beta-D-manno-heptose 1-phosphate + ATP ⇌ diphosphate(3-) + ADP-D-glycero-D-manno-heptose(2-) | intracellular | 2.7.7.70 | B479_24115 | -
CTP:3-deoxy-D-manno-octulosonate cytidylyltransferase | H(+) + diphosphate(3-) + CMP-3-deoxy-D-manno-octulosonate ⇌ CTP(3-) + 3-deoxy-D-manno-octulosonate | intracellular | 2.7.7.38 | B479_07420 | -
3-Deoxy-D-manno-octulosonate-8-phosphate 8-phosphohydrolase | phosphate + 3-deoxy-D-manno-octulosonate ⇌ 8-phosphonato-3-deoxy-D-manno-oct-2-ulosonate(3-) + H2O | intracellular | 3.1.3.45 | B479_05085 | -
phosphoenolpyruvate:D-arabinose-5-phosphate C-(1-carboxyvinyl)transferase (phosphate-hydrolysing, 2-carboxy-2-oxoethyl-forming) | D-arabinose 5-phosphate + H2O + phosphoenolpyruvate ⇌ 8-phosphonato-3-deoxy-D-manno-oct-2-ulosonate(3-) + phosphate | intracellular | 2.5.1.55, 4.1.2.16 | B479_06105 | -
R05146 | (KDO)2-(lauroyl)-lipid IVA + holo-[acyl-carrier protein] ⇌ a dodecanoyl-[acp] + (KDO)2-lipid IVA | intracellular | 2.3.1.- | B479_00645 or B479_06675 | -
CMP-3-deoxy-D-manno-oct-2-ulosonate:(KDO)-lipid IVA 3-deoxy-D-manno-oct-2-ulosonate transferase | H(+) + CMP + (KDO)2-lipid IVA ⇌ (KDO)-lipid IVA + CMP-3-deoxy-D-manno-octulosonate | intracellular | 2.4.99.13 | B479_24085 | -
CMP-3-deoxy-D-manno-oct-2-ulosonate:lipid IVA 3-deoxy-D-manno-oct-2-ulosonate transferase | H(+) + (KDO)-lipid IVA + CMP ⇌ lipid IVA(4-) + CMP-3-deoxy-D-manno-octulosonate | intracellular | 2.4.99.12 | B479_24085 | -
ATP:2,3,2',3'-tetrakis(3-hydroxytetradecanoyl)-D-glucosaminyl-beta-D-1,6-glucosaminyl-alpha-phosphate 4-O'-phosphotransferase | H(+) + lipid IVA(4-) + ADP ⇌ lipid A disaccharide + ATP | intracellular | 2.7.1.130 | B479_07410 | -
UDP-2,3-bis(3-hydroxytetradecanoyl)glucosamine:2,3-bis-(3-hydroxytetradecanoyl)-alpha-D-glucosaminyl-1-phosphate 2,3-bis(3-hydroxytetradecanoyl)-glucosaminyltransferase | H(+) + lipid A disaccharide + UDP ⇌ UDP-2,3-bis(3-hydroxytetradecanoyl)-D-glucosamine(2-) + lipid X(2-) | intracellular | 2.4.1.182 | B479_06075 | -
UDP-2,3-bis[(3R)-3-hydroxymyristoyl]-alpha-D-glucosamine 2,3-bis[(3R)-3-hydroxymyristoyl]-beta-D-glucosaminyl 1-phosphate phosphohydrolase | 2 H(+) + lipid X(2-) + UMP(2-) ⇌ UDP-2,3-bis(3-hydroxytetradecanoyl)-D-glucosamine(2-) + H2O | intracellular | 3.6.1.54 | B479_14965 | -
(3R)-3-hydroxymyristoyl-[acyl-carrier protein]:UDP-3-O-[(3R)-3-hydroxymyristoyl]-alpha-D-glucosamine N-acetyltransferase | UDP-2,3-bis(3-hydroxytetradecanoyl)-D-glucosamine(2-) + holo-[acyl-carrier protein] ⇌ (3R)-3-Hydroxytetradecanoyl-[acyl-carrier protein] + UDP-3-O-[(3R)-3-hydroxytetradecanoyl]-D-glucosamine(1-) | intracellular | 2.3.1.191 | B479_06060 | -
(R)-3-Hydroxytetradecanoly-[acyl-carrier-protein]:UDP-N-acetyl-glucosamine 3-O-(3-hydroxytetradecanoyl)transferase | UDP-3-O-[(3R)-3-hydroxytetradecanoyl]-N-acetyl-alpha-D-glucosamine + holo-[acyl-carrier protein] ⇌ (3R)-3-Hydroxytetradecanoyl-[acyl-carrier protein] + UDP-N-acetyl-alpha-D-glucosamine(2-) | intracellular | 2.3.1.129 | B479_06070 | -
UDP-3-O-[(3R)-3-hydroxymyristoyl]-N-acetylglucosamine amidohydrolase | H2O + UDP-3-O-[(3R)-3-hydroxytetradecanoyl]-N-acetyl-alpha-D-glucosamine ⇌ UDP-3-O-[(3R)-3-hydroxytetradecanoyl]-D-glucosamine(1-) + acetate | intracellular | 3.5.1.108 | B479_21880 | -
D-glycero-alpha-D-manno-heptose 1,7-bisphosphate 7-phosphohydrolase | H2O + D-glycero-alpha-D-manno-heptose 1,7-bisphosphate ⇌ D-glycero-alpha-D-manno-heptose 1-phosphate + phosphate | intracellular | 3.1.3.83 | B479_00625 | -
D-glycero-alpha-D-manno-heptose 7-phosphate aldose-ketose-isomerase | sedoheptulose 7-phosphate(2-) ⇌ D-glycero-alpha-D-manno-heptose 7-phosphate | intracellular | 5.3.1.28 | B479_21975 | -

Subsystem: Lipopolysaccharide biosynthesis